Gut microbiome atlas model msp_0157: Selenocompound metabolism
Organism: Klebsiella aerogenes (metagenomic species pangenome msp_0157)
5 reactions.
The model file names no subsystems; reactions are grouped by the subsystem or pathway that their identifiers have in BiGG, VMH, KEGG or MetaCyc, so a group may be only a fragment of its pathway.

1. ATP:sulfate adenylyltransferase (rxn03373), EC 2.7.7.4
   ATP + Selenate <=> PPi + Adenylylselenate  (cytosol)

2. O-Succinyl-L-homoserine succinate-lyase (adding cysteine) (rxn03383), EC 2.5.1.48
   Selenocysteine + O-Succinylhomoserine <=> Succinate + H+ + Selenocystathionine  (cytosol)

3. Selenocystathionine L-homocysteine-lyase (deaminating) (rxn03379), EC 4.4.1.8
   H2O + Selenocystathionine => NH3 + Pyruvate + Selenohomocysteine  (cytosol)

4. O-Phosphorylhomoserine succinate-lyase (adding cysteine) (rxn06820), EC 2.5.1.48
   Selenocysteine + O-Phosphorylhomoserine <=> Phosphate + H+ + Selenocystathionine  (cytosol)

5. Hydrogen selenide:NADP+ oxidoreductase (rxn11571), EC 1.8.1.-
   3 NADPH + 3 H+ + Selenite => 3 H2O + 3 NADP + Selenide  (cytosol)